One subsystem of Gut microbiome atlas model msp_1125, a genome-scale metabolic model of Eggerthella sp. CAG:368 (metagenomic species pangenome msp_1125): 3 reactions.
The model file names no subsystems; reactions are grouped by the subsystem or pathway that their identifiers have in BiGG, VMH, KEGG or MetaCyc, so a group may be only a fragment of its pathway.

1. Formate:NADP+ oxidoreductase, EC 1.2.1.43
   NADP + Formate -> NADPH + CO2  (cytosol)

2. D-Fructose-1,6-bisphosphate 1-phosphohydrolase, EC 3.1.3.11
   H2O + D-fructose-1,6-bisphosphate -> Phosphate + H+ + D-fructose-6-phosphate  (cytosol)

3. D-Fructose-1,6-bisphosphate D-glyceraldehyde-3-phosphate-lyase, EC 4.1.2.13
   D-fructose-1,6-bisphosphate <-> Glycerone-phosphate + Glyceraldehyde3-phosphate  (cytosol)

Subsystem: Methane metabolism